Fe+ in an organism or community that the file does not name
Subsystem of iFap484 (opencobra/cobratoolbox), a genome-scale metabolic model of an organism or community that the file does not name. It holds 3 reactions and 4 genes.

1. iron (II) transport via ABC system (periplasm) (FE2abcpp)
   ATP_C10H16N5O13P3 [cytosol] + H2O_H2O [cytosol] + Fe2+_Fe [extracellular space] => ADP_C10H15N5O10P2 [cytosol] + H+ [cytosol] + Phosphate_H3O4P [cytosol] + Fe2+_Fe [cytosol]
   Genes: FAEPRAA2165_00214 and FAEPRAA2165_01056

2. iron (III) transport via ABC system (periplasm to cytoplasm) (FE3abcpp), EC 3.6.3.30
   ATP_C10H16N5O13P3 [cytosol] + H2O_H2O [cytosol] + Fe3+_Fe [extracellular space] => ADP_C10H15N5O10P2 [cytosol] + H+ [cytosol] + Phosphate_H3O4P [cytosol] + Fe3+_Fe [cytosol]
   Genes: FAEPRAA2165_00214 and FAEPRAA2165_01056

3. iron (+2) transport in via permease (no H+) (FE2tpp)
   Fe2+_Fe [extracellular space] => Fe2+_Fe [cytosol]
   Genes: FAEPRAA2165_00777 and FAEPRAA2165_02238